Cardiolipin Biosynthesis CL(18:1(11Z)/16:1(9Z)/18:1(11Z)/22:5(4Z,7Z,10Z,13Z,16Z)) (SMP0028463, PW029340)

Organism: Homo sapiens
Category: Metabolic

Summary:
Cardiolipin (CL) is an important component of the inner mitochondrial membrane where it constitutes about 20% of the total lipid composition. It is essential for the optimal function of numerous enzymes that are involved in mitochondrial energy metabolism. (Wikipedia) Cardiolipin biosynthesis occurs mainly in the mitochondria, but there also exists an alternative synthesis route for CDP-diacylglycerol that takes place in the endoplasmic reticulum. This second route may supplement this pathway. All membrane-localized enzymes are coloured dark green in the image. First, dihydroxyacetone phosphate (or glycerone phosphate) from glycolysis is used by the cytosolic enzyme glycerol-3-phosphate dehydrogenase [NAD(+)] to synthesize sn-glycerol 3-phosphate. Second, the mitochondrial outer membrane enzyme glycerol-3-phosphate acyltransferase esterifies an acyl-group to the sn-1 position of sn-glycerol 3-phosphate to form 1-acyl-sn-glycerol 3-phosphate (lysophosphatidic acid or LPA). Third, the enzyme 1-acyl-sn-glycerol-3-phosphate acyltransferase converts LPA into phosphatidic acid (PA or 1,2-diacyl-sn-glycerol 3-phosphate) by esterifying an acyl-group to the sn-2 position of the glycerol backbone. PA is then transferred to the inner mitochondrial membrane to continue cardiolipin synthesis. Fourth, magnesium-dependent phosphatidate cytidylyltransferase catalyzes the conversion of PA into CDP-diacylglycerol. Fifth, CDP-diacylglycerol--glycerol-3-phosphate 3-phosphatidyltransferase synthesizes phosphatidylglycerophosphate (PGP). Sixth, phosphatidylglycerophosphatase and protein-tyrosine phosphatase dephosphorylates PGP to form phosphatidylglycerol (PG). Last, cardiolipin synthase catalyzes the synthesis of cardiolipin by transferring a phosphatidyl group from a second CDP-diacylglycerol to PG. It requires a divalent metal cation cofactor.

Reactions:
1. NADH + Dihydroxyacetone phosphate + Hydrogen Ion => NAD + Glycerol 3-phosphate; catalyst: Glycerol-3-phosphate dehydrogenase [NAD(+)], cytoplasmic (GPD1)
2. Glycerol 3-phosphate + cis-Vaccenoyl-CoA => Coenzyme A + LPA(18:1(11Z)/0:0); catalyst: Glycerol-3-phosphate acyltransferase 1, mitochondrial (GPAM)
3. Palmitoleyl-CoA + LPA(18:1(11Z)/0:0) => Coenzyme A + PA(18:1(11Z)/16:1(9Z)); catalyst: 1-acyl-sn-glycerol-3-phosphate acyltransferase epsilon (AGPAT5)
4. Cytidine triphosphate + PA(18:1(11Z)/16:1(9Z)) => CDP-DG(18:1(11Z)/16:1(9Z)) + Pyrophosphate; catalyst: Phosphatidate cytidylyltransferase 2 (CDS2); EC 2.7.7.41
5. CDP-DG(18:1(11Z)/16:1(9Z)) + Glycerol 3-phosphate => Cytidine monophosphate + PGP(18:1(11Z)/16:1(9Z)); catalyst: CDP-diacylglycerol--glycerol-3-phosphate 3-phosphatidyltransferase, mitochondrial (PGS1); EC 2.7.8.5
6. Water + PGP(18:1(11Z)/16:1(9Z)) => PG(18:1(11Z)/16:1(9Z)) + Phosphate; catalyst: Phosphatidylglycerophosphatase and protein-tyrosine phosphatase 1 (PTPMT1)
7. PG(18:1(11Z)/16:1(9Z)) + CDP-DG(18:1(11Z)/22:5(4Z,7Z,10Z,13Z,16Z)) => Cytidine monophosphate + CL(18:1(11Z)/16:1(9Z)/18:1(11Z)/22:5(4Z,7Z,10Z,13Z,16Z)); catalyst: Cardiolipin synthase (CRLS1)

Linked pathways:
Glycolysis via Dihydroxyacetone phosphate

Proteins:
Phosphatidate cytidylyltransferase 2 (CDS2, O95674); Cardiolipin synthase (CRLS1, Q9UJA2); CDP-diacylglycerol--glycerol-3-phosphate 3-phosphatidyltransferase, mitochondrial (PGS1, Q32NB8); Glycerol-3-phosphate acyltransferase 1, mitochondrial (GPAM, Q9HCL2); Glycerol-3-phosphate dehydrogenase [NAD(+)], cytoplasmic (GPD1, P21695); Phosphatidylglycerophosphatase and protein-tyrosine phosphatase 1 (PTPMT1, Q8WUK0); 1-acyl-sn-glycerol-3-phosphate acyltransferase epsilon (AGPAT5, Q9NUQ2)

Metabolites:
CDP-DG(18:1(11Z)/16:1(9Z)); CDP-DG(18:1(11Z)/22:5(4Z,7Z,10Z,13Z,16Z)); CL(18:1(11Z)/16:1(9Z)/18:1(11Z)/22:5(4Z,7Z,10Z,13Z,16Z)); Coenzyme A; Cytidine monophosphate; Cytidine triphosphate; Dihydroxyacetone phosphate; Glycerol 3-phosphate; Hydrogen Ion; LPA(18:1(11Z)/0:0); NAD; NADH; PA(18:1(11Z)/16:1(9Z)); PG(18:1(11Z)/16:1(9Z)); PGP(18:1(11Z)/16:1(9Z)); Palmitoleyl-CoA; Phosphate; Pyrophosphate; Water; cis-Vaccenoyl-CoA

References:
PMID 16678169, PMID 21173190, PMID 22409430, PMID 18238778, PMID 16460752, PMID 24549054, PMID 7772607, PMID 14702039, PMID 17974005